One subsystem of SRR9220455.asm1 (Gibbons-Lab/2021_microbiome_course_data), a genome-scale metabolic model of an organism or community that the file does not name: 5 reactions and 5 genes.
The model file names no subsystems; reactions are grouped by the subsystem or pathway that their identifiers have in BiGG, VMH, KEGG or MetaCyc, so a group may be only a fragment of its pathway.

reaction | equation | compartment | EC | gene rule | PMID
Dihydrofolate:NAD+ oxidoreductase | Folate + H+ + Nicotinamide adenine dinucleotide - reduced -> 7,8-Dihydrofolate + Nicotinamide adenine dinucleotide | cytosol | 1.5.1.3 | k141_65_344 or k141_89_224 | -
Dihydroneopterin aldolase | Dihydroneopterin -> 2 Amino 4 hydroxy 6 hydroxymethyl 7 8 dihydropteridine + Glycolaldehyde | cytosol | - | k141_65_68 or k141_89_314 | -
Dihydropteroate synthase | 2 Amino 4 hydroxy 6 hydroxymethyl 7 8 dihydropteridine + 4-Aminobenzoate -> Dihydropteroate + H2O | cytosol | - | k141_119_91 | -
5,6,7,8-Tetrahydrofolate:NAD+ oxidoreductase | Folate + 2 H+ + 2 Nicotinamide adenine dinucleotide - reduced -> 2 Nicotinamide adenine dinucleotide + 5,6,7,8-Tetrahydrofolate | cytosol | 1.5.1.3 | k141_65_344 or k141_89_224 | -
5,6,7,8-Tetrahydrofolate:NADP+ oxidoreductase | Folate + 2 H+ + 2 Nicotinamide adenine dinucleotide phosphate - reduced -> 2 Nicotinamide adenine dinucleotide phosphate + 5,6,7,8-Tetrahydrofolate | cytosol | 1.5.1.3 | k141_65_344 or k141_89_224 | -

Genes: k141_65_344, k141_89_224, k141_65_68, k141_89_314, k141_119_91

Subsystem: Folate biosynthesis